A KEGG organism pathway
Organism: Klebsiella pneumoniae subsp. pneumoniae KPNIH10 (Prokaryotes > Bacteria > Enterobacteria > Klebsiella)
Genes are placed on KEGG's reference pathway by orthology. The organism may not use every step.

Reactions:
  1D-myo-Inositol 3-phosphate => myo-Inositol. 1D-myo-Inositol 3-phosphate + H2O <=> myo-Inositol + Orthophosphate (R01187, EC 3.1.3.25). Catalysed by myo-inositol-1(or 4)-monophosphatase: KPNIH10_01555, KPNIH10_07315, KPNIH10_19485.
  Inositol 1-phosphate => myo-Inositol. Inositol 1-phosphate + H2O <=> myo-Inositol + Orthophosphate (R01185, EC 3.1.3.25). Catalysed by myo-inositol-1(or 4)-monophosphatase: KPNIH10_01555, KPNIH10_07315, KPNIH10_19485.
  myo-Inositol <=> 2,4,6/3,5-Pentahydroxycyclohexanone. myo-Inositol + NAD+ <=> 2,4,6/3,5-Pentahydroxycyclohexanone + NADH + H+ (R01183, EC 1.1.1.18). Catalysed by myo-inositol 2-dehydrogenase / D-chiro-inositol 1-dehydrogenase: KPNIH10_02715, KPNIH10_06615.
  2,4,6/3,5-Pentahydroxycyclohexanone <=> 3D-3,5/4-Trihydroxycyclohexane-1,2-dione. 2,4,6/3,5-Pentahydroxycyclohexanone <=> 3D-3,5/4-Trihydroxycyclohexane-1,2-dione + H2O (R02782, EC 4.2.1.44). Catalysed by inosose dehydratase: KPNIH10_02725, KPNIH10_06600, KPNIH10_13660.
  3D-3,5/4-Trihydroxycyclohexane-1,2-dione => 5-Deoxy-D-glucuronate. 3D-3,5/4-Trihydroxycyclohexane-1,2-dione + H2O <=> 5-Deoxy-D-glucuronate (R08603, EC 3.7.1.22). Catalysed by 3D-(3,5/4)-trihydroxycyclohexane-1,2-dione acylhydrolase (decyclizing): KPNIH10_02710.
  5-Deoxy-D-glucuronate <=> 2-Deoxy-5-keto-D-gluconic acid (R08503, EC 5.3.1.30). Catalysed by 5-deoxy-glucuronate isomerase: KPNIH10_02675.
  2-Deoxy-5-keto-D-gluconic acid => 2-Deoxy-5-keto-D-gluconic acid 6-phosphate. 2-Deoxy-5-keto-D-gluconic acid + ATP <=> 2-Deoxy-5-keto-D-gluconic acid 6-phosphate + ADP (R05661, EC 2.7.1.92). Catalysed by 5-dehydro-2-deoxygluconokinase: KPNIH10_02705.
  3-Oxopropanoate => Acetyl-CoA. 3-Oxopropanoate + CoA + NAD+ <=> Acetyl-CoA + CO2 + NADH + H+ (R00705, EC 1.2.1.18, 1.2.1.27). Catalysed by malonate-semialdehyde dehydrogenase (acetylating) / methylmalonate-semialdehyde dehydrogenase: KPNIH10_02670.
  3-Oxopropanoate => Acetyl-CoA. 3-Oxopropanoate + CoA + NADP+ <=> Acetyl-CoA + CO2 + NADPH + H+ (R00706, EC 1.2.1.18). Catalysed by malonate-semialdehyde dehydrogenase (acetylating) / methylmalonate-semialdehyde dehydrogenase: KPNIH10_02670.
  Glycerone phosphate => D-Glyceraldehyde 3-phosphate. D-Glyceraldehyde 3-phosphate <=> Glycerone phosphate (R01015, EC 5.3.1.1). Catalysed by triosephosphate isomerase (TIM): KPNIH10_25710.
  myo-Inositol 4-phosphate => myo-Inositol. myo-Inositol 4-phosphate + H2O <=> myo-Inositol + Orthophosphate (R01186, EC 3.1.3.25). Catalysed by myo-inositol-1(or 4)-monophosphatase: KPNIH10_01555, KPNIH10_07315, KPNIH10_19485.
  Phytic acid => Inositol 1,2,3,5,6-pentakisphosphate. Phytic acid + H2O <=> Inositol 1,2,3,5,6-pentakisphosphate + Orthophosphate (R03372, EC 3.1.3.26). Catalysed by 4-phytase / acid phosphatase: KPNIH10_07305.
  1D-chiro-Inositol <=> 1-Keto-D-chiro-inositol. 1D-chiro-Inositol + NAD+ <=> 1-Keto-D-chiro-inositol + NADH + H+ (R09951, EC 1.1.1.369). Catalysed by myo-inositol 2-dehydrogenase / D-chiro-inositol 1-dehydrogenase: KPNIH10_02715, KPNIH10_06615.
  1-Keto-D-chiro-inositol <=> 2,4,6/3,5-Pentahydroxycyclohexanone (R09952, EC 5.3.99.11). Catalysed by 2-keto-myo-inositol isomerase: KPNIH10_02665.

This pathway is Inositol phosphate metabolism - Klebsiella pneumoniae subsp. pneumoniae KPNIH10.
KEGG pathway kpc00562
Class: Metabolism > Carbohydrate metabolism
